AGORA2 Salmonella enterica subsp enterica serovar Enteritidis str P125109: Biotin metabolism
Organism: Salmonella enterica subsp enterica serovar Enteritidis str P125109
17 reactions and 9 genes.

1. 8-amino-7-oxononanoate synthase (AOXSr), EC 2.3.1.47
   L-alanine + H+ + Pimeloyl-CoA ⇌ 8-Amino-7-oxononanoate + CO2 + CoA  (cytosol)
   MetaNetX MNXR733

2. adenosylmethionine-8-amino-7-oxononanoate transaminase (AMAOTr), EC 2.6.1.62
   8-Amino-7-oxononanoate + S-Adenosyl-L-methionine ⇌ S-Adenosyl-4-methylthio-2-oxobutanoate + 7,8-Diaminononanoate  (cytosol)
   Genes: 550537.3.777.peg
   MetaNetX MNXR700

3. dethiobiotin synthase (DBTS), EC 6.3.3.3
   ATP + CO2 + 7,8-Diaminononanoate → ADP + Dethiobiotin + 3 H+ + phosphate  (cytosol)
   Genes: 550537.3.1654.peg or 550537.3.781.peg
   MetaNetX MNXR1455

4. Biotin synthase (BTS4), EC 2.8.1.6
   S-Adenosyl-L-methionine + Dethiobiotin + Sulfur → Biotin + 5-Deoxyadenosine + H+ + L-methionine  (cytosol)
   Genes: 550537.3.778.peg
   MetaNetX MNXR81823

5. Biotin sulfoxide reductase (BSORx), EC 1.-.-.-
   d-biotin d-sulfoxide + H+ + NADH → Biotin + H2O + NAD+  (cytosol)
   Genes: SEN_RS18035
   MetaNetX MNXR26767

6. Biotin sulfoxide reductase (BSORy), EC 1.-.-.-
   d-biotin d-sulfoxide + H+ + NADPH → Biotin + H2O + NADP+  (cytosol)
   Genes: SEN_RS18035
   MetaNetX MNXR26768

7. biotin-carboxyl-carrier-protein:carbon-dioxide ligase (ADP-forming) (BTNCLi)
   Holocarboxylase (biotin covalent bound to Lys residue of apoC) + ATP + Bicarbonate → ADP + Carboxybiotin-carboxyl-carrier protein + H+ + phosphate  (cytosol)
   Genes: SEN_RS16705 and SEN_RS20455 and unknown gene and SEN_RS16710

8. Malonyl-CoA methyltransferase BioC (MALCOAMT), EC 2.1.1.197
   S-Adenosyl-L-methionine + Malonyl-CoA → S-Adenosyl-L-homocysteine + Malonyl-CoA methyl ester  (cytosol)

9. Malonyl-CoA condensation catalyzed by FabH (MALCOACD)
   H+ + Malonyl-[acyl-carrier protein] + Malonyl-CoA methyl ester → 3-ketoglutaryl-ACP methyl ester + CO2 + CoA  (cytosol)

10. 3-ketoacyl-ACP-reductase (FabG) (3OAACPR1)
   3-ketoglutaryl-ACP methyl ester + H+ + NADPH → 3-hydroxyglutaryl-ACP methyl ester + NADP+  (cytosol)

11. 3-hydroxyacyl-ACP-dehydratase (FabZ) (3HACPR1)
   3-hydroxyglutaryl-ACP methyl ester → Enoylglutaryl-ACP methyl ester + H2O  (cytosol)

12. Enoyl-ACP-reductase (FabI) (EACPR1)
   Enoylglutaryl-ACP methyl ester + H+ + NADPH → Glutaryl-ACP methyl ester + NADP+  (cytosol)

13. Glutaryl-ACP condensation catalyzed by FabB or FabF (GACPCD)
   Glutaryl-ACP methyl ester + H+ + Malonyl-[acyl-carrier protein] → 3-ketopimeloyl-ACP methyl ester + acyl carrier protein + CO2  (cytosol)

14. 3-ketoacyl-ACP-reductase (FabG) (3OAACPR2)
   3-ketopimeloyl-ACP methyl ester + H+ + NADPH → 3-hydroxypimeloyl-ACP methyl ester + NADP+  (cytosol)

15. 3-hydroxyacyl-ACP-dehydratase (FabZ) (3HACPR2)
   3-hydroxypimeloyl-ACP methyl ester → Enoylpimeloyl-ACP methyl ester + H2O  (cytosol)

16. Enoyl-ACP-reductase (FabI) (EACPR2)
   Enoylpimeloyl-ACP methyl ester + H+ + NADPH → NADP+ + Pimeloyl-ACP methyl ester  (cytosol)

17. Cleavage of ester from pimeloyl-ACP methyl ester (BioH) (PMACPME), EC 3.1.1.85
   H2O + Pimeloyl-ACP methyl ester → H+ + methanol + Pimeloyl-ACP  (cytosol)
   Genes: 550537.3.3547_4.peg

Genes: 550537.3.777.peg, SEN_RS18035, SEN_RS16705, SEN_RS20455, SEN_RS16710, 550537.3.778.peg, 550537.3.1654.peg, 550537.3.781.peg, 550537.3.3547_4.peg